One subsystem of BU (cumbof/muODE), a genome-scale metabolic model of an organism or community that the file does not name: 6 reactions and 1 gene.

1. 1,2-Ethanediol:NAD+ oxidoreductase, EC 1.1.1.77
   NAD + 1,2-Ethanediol <-> H+ + NADH + Glycolaldehyde  (cytosol)
   Genes: CP102263_1_448

2. glycolaldehyde:NAD+ oxidoreductase, EC 1.2.1.21
   H2O + NAD + Glycolaldehyde <-> 2 H+ + NADH + Glycolate  (cytosol)

3. Propane-1,2-diol:NAD+ oxidoreductase, EC 1.1.1.77
   NAD + 1,2-Propanediol <-> H+ + NADH + L-Lactaldehyde  (cytosol)
   Genes: CP102263_1_448

4. (S)-lactaldehyde:NAD+ oxidoreductase, EC 1.2.1.21
   H2O + NAD + L-Lactaldehyde -> 2 H+ + NADH + L-Lactate  (cytosol)

5. (S)-Propane-1,2-diol:NAD+ oxidoreductase, EC 1.1.1.77
   NAD + (2S)-propane-1,2-diol <-> H+ + NADH + L-Lactaldehyde  (cytosol)
   Genes: CP102263_1_448

6. (R)-Propane-1,2-diol:NAD+ oxidoreductase, EC 1.1.1.77
   NAD + (R)-1,2-Propanediol <-> H+ + NADH + D-Lactaldehyde  (cytosol)
   Genes: CP102263_1_448

Subsystem: ethylene glycol degradation